One subsystem of target_model_Cluster19_t1pks (kaist-sbml/gem), a genome-scale metabolic model of an organism or community that the file does not name: 194 reactions and 17 genes (part 1 of 2).

- Myristoyl-ACP (n-C14:0ACP) + Phosphate + H+ -> acyl carrier protein + Tetradecanoyl-phosphate (n-C14:0) in the cytoplasm. acyl-(acyl carrier protein):phosphate acyltransferase (C14:0), no gene assigned.
- Glycerol 3-phosphate + Tetradecanoyl-phosphate (n-C14:0) -> Phosphate + 1-tetradecanoyl-sn-glycerol 3-phosphate + H+ in the cytoplasm. acyl-phosphate:glycerol-3-phosphate acyltransferase (C14:0), no gene assigned.
- Myristoyl-ACP (n-C14:0ACP) + 1-tetradecanoyl-sn-glycerol 3-phosphate -> acyl carrier protein + 1,2-ditetradecanoyl-sn-glycerol 3-phosphate in the cytoplasm. 1-tetradecanoyl-sn-glycerol 3-phosphate O-acyltransferase (n-C14:0) (EC 2.3.1.51), encoded by SAP1_RS37645 or SAP1_RS36620 or SAP1_RS34925 or SAP1_RS31390 or SAP1_RS33630.
- 1,2-ditetradecanoyl-sn-glycerol 3-phosphate + CTP + H+ -> Diphosphate + CDP-1,2-ditetradecanoylglycerol in the cytoplasm. CDP-diacylglycerol synthetase (n-C14:0) (EC 2.7.7.41), encoded by SAP1_RS13700.
- CDP-1,2-ditetradecanoylglycerol + Phosphatidylglycerol (ditetradecanoyl, n-C14:0) -> CMP + H+ + cardiolipin (tetratetradecanoyl, n-C14:0) in the cytoplasm. cardiolipin synthase II (n-C14:0), encoded by SAP1_RS35940.
- 2 Phosphatidylglycerol (ditetradecanoyl, n-C14:0) <-> cardiolipin (tetratetradecanoyl, n-C14:0) + Glycerol in the cytoplasm. cardiolipin synthase (n-C14:0), encoded by SAP1_RS05845.
- 2 Phosphatidylglycerol (didodecanoyl, n-C12:0) <-> Glycerol + cardiolipin (tetradodecanoyl, n-C12:0) in the cytoplasm. cardiolipin synthase (n-C12:0), encoded by SAP1_RS05845.
- 2 Phosphatidylglycerol (ditetradec-7-enoyl, n-C14:1) <-> Glycerol + cardiolipin (tetratetradec-7-enoyl, n-C14:1) in the cytoplasm. cardiolipin synthase (n-C14:1), encoded by SAP1_RS05845.
- 2 Phosphatidylglycerol (dipentadecanoyl, n-C15:0) <-> Glycerol + cardiolipin (tetrapentadecanoyl, n-C15:0) in the cytoplasm. cardiolipin synthase (n-C15:0), encoded by SAP1_RS05845.
- 2 Phosphatidylglycerol (dihexadecanoyl, n-C16:0) <-> Glycerol + cardiolipin (tetrahexadecanoyl, n-C16:0) in the cytoplasm. cardiolipin synthase (n-C16:0), encoded by SAP1_RS05845.
- 2 Phosphatidylglycerol (dihexadec-9-enoyl, n-C16:1) <-> cardiolipin (tetrahexadec-9-enoyl, n-C16:1) + Glycerol in the cytoplasm. cardiolipin synthase (n-C16:1), encoded by SAP1_RS05845.
- 2 Phosphatidylglycerol (diheptadecanoyl, n-C17:0) <-> cardiolipin (tetraheptadecanoyl, n-C17:0) + Glycerol in the cytoplasm. cardiolipin synthase (n-C17:0), encoded by SAP1_RS05845.
- 2 Phosphatidylglycerol (dioctadecanoyl, n-C18:0) <-> cardiolipin (tetraoctadecanoyl, n-C18:0) + Glycerol in the cytoplasm. cardiolipin synthase (n-C18:0), encoded by SAP1_RS05845.
- 2 Phosphatidylglycerol (dioctadec-11-enoyl, n-C18:1) <-> cardiolipin (tetraoctadec-11-enoyl, n-C18:1) + Glycerol in the cytoplasm. cardiolipin synthase (n-C18:1), encoded by SAP1_RS05845.
- 2 Phosphatidylglycerol (diante-isopentadecanoyl, ante-iso-C15:0) <-> cardiolipin (ante-isotetrapentadecanoyl, ante-iso-C15:0) + Glycerol in the cytoplasm. cardiolipin synthase (ante-iso-C15:0), encoded by SAP1_RS05845.
- 2 Phosphatidylglycerol (diante-isoheptadecanoyl, ante-iso-C17:0) <-> cardiolipin (ante-isotetraheptadecanoyl, ante-iso-C17:0) + Glycerol in the cytoplasm. cardiolipin synthase (ante-iso-C17:0), encoded by SAP1_RS05845.
- 2 Phosphatidylglycerol (diisotetradecanoyl, iso-C14:0) <-> Glycerol + cardiolipin (isotetratetradecanoyl, iso-C14:0) in the cytoplasm. cardiolipin synthase (iso-C14:0), encoded by SAP1_RS05845.
- 2 Phosphatidylglycerol (diisopentadecanoyl, iso-C15:0) <-> cardiolipin (isotetrapentadecanoyl, iso-C15:0) + Glycerol in the cytoplasm. cardiolipin synthase (iso-C15:0), encoded by SAP1_RS05845.
- 2 Phosphatidylglycerol (diisohexadecanoyl, iso-C16:0) <-> Glycerol + cardiolipin (isotetrahexadecanoyl, iso-C16:0) in the cytoplasm. cardiolipin synthase (iso-C16:0), encoded by SAP1_RS05845.
- 2 Phosphatidylglycerol (diisoheptadecanoyl, iso-C17:0) <-> cardiolipin (isotetraheptadecanoyl, iso-C17:0) + Glycerol in the cytoplasm. cardiolipin synthase (iso-C17:0), encoded by SAP1_RS05845.
- 2 Phosphatidylglycerol (diisooctadecanoyl, iso-C18:0) <-> Glycerol + cardiolipin (isotetraoctadecanoyl, iso-C18:0) in the cytoplasm. cardiolipin synthase (iso-C18:0), encoded by SAP1_RS05845.
- CDP-1,2-ditetradecanoylglycerol + Glycerol 3-phosphate -> CMP + Phosphatidylglycerophosphate (ditetradecanoyl, n-C14:0) + H+ in the cytoplasm. Phosphatidylglycerol synthase (n-C14:0), encoded by SAP1_RS13105.
- myo-Inositol + CDP-1,2-ditetradecanoylglycerol -> H+ + phosphatidylinositol (ditetradecanoyl, n-C14:0) + CMP in the cytoplasm. Phosphatidylinositol synthase (n-C14:0), encoded by SAP1_RS35175.
- CDP-1,2-ditetradecanoylglycerol + L-Serine -> H+ + phosphatidylserine (ditetradecanoyl, n-C14:0) + CMP in the cytoplasm. Phosphatidylserine syntase (n-C14:0), encoded by SAP1_RS10135.
- phosphatidylserine (ditetradecanoyl, n-C14:0) + H+ -> phosphatidylethanolamine (ditetradecanoyl, n-C14:0) + CO2 in the cytoplasm. Phosphatidylserine decarboxylase (n-C14:0), encoded by SAP1_RS10130.
- 1,2-ditetradecanoyl-sn-glycerol 3-phosphate + H2O -> Phosphate + 1,2-Diacyl-sn-glycerol (ditetradecanoyl, n-C14:0) in the cytoplasm. Phosphatidate phosphatase (n-C14:0), no gene assigned.
- 1,2-Diacyl-sn-glycerol (ditetradecanoyl, n-C14:0) + Myristoyl-ACP (n-C14:0ACP) -> acyl carrier protein + Triacylglycerol (tritetradecanoyl, n-C14:0) in the cytoplasm. Triacylglycerol synthase (n-C14:0), no gene assigned.
- H2O + Tetradecanoyl-phosphate (n-C14:0) -> 2 H+ + Phosphate + tetradecanoate (n-C14:0) in the cytoplasm. acylphosphatase (C14:0), encoded by SAP1_RS13885.
- H+ + Phosphate + Pentadecanoyl-ACP (n-C15:0ACP) -> acyl carrier protein + Pentadecanoyl-phosphate (n-C15:0) in the cytoplasm. acyl-(acyl carrier protein):phosphate acyltransferase (C15:0), no gene assigned.
- Glycerol 3-phosphate + Pentadecanoyl-phosphate (n-C15:0) -> Phosphate + H+ + 1-pentadecanoyl-sn-glycerol 3-phosphate in the cytoplasm. acyl-phosphate:glycerol-3-phosphate acyltransferase (C15:0), no gene assigned.
- 1-pentadecanoyl-sn-glycerol 3-phosphate + Pentadecanoyl-ACP (n-C15:0ACP) -> 1,2-dipentadecanoyl-sn-glycerol 3-phosphate + acyl carrier protein in the cytoplasm. 1-pentadecanoyl-sn-glycerol 3-phosphate O-acyltransferase (n-C15:0), encoded by SAP1_RS37645 or SAP1_RS36620 or SAP1_RS34925 or SAP1_RS31390 or SAP1_RS33630.
- CTP + H+ + 1,2-dipentadecanoyl-sn-glycerol 3-phosphate -> CDP-1,2-dipentadecanoylglycerol + Diphosphate in the cytoplasm. CDP-diacylglycerol synthetase (n-C15:0), encoded by SAP1_RS13700.
- CDP-1,2-dipentadecanoylglycerol + Phosphatidylglycerol (dipentadecanoyl, n-C15:0) -> cardiolipin (tetrapentadecanoyl, n-C15:0) + CMP + H+ in the cytoplasm. cardiolipin synthase II (n-C15:0), encoded by SAP1_RS35940.
- Glycerol 3-phosphate + CDP-1,2-dipentadecanoylglycerol -> Phosphatidylglycerophosphate (dipentadecanoyl, n-C15:0) + CMP + H+ in the cytoplasm. Phosphatidylglycerol synthase (n-C15:0), encoded by SAP1_RS13105.
- myo-Inositol + CDP-1,2-dipentadecanoylglycerol -> H+ + phosphatidylinositol (dipentadecanoyl, n-C15:0) + CMP in the cytoplasm. Phosphatidylinositol synthase (n-C15:0), encoded by SAP1_RS35175.
- L-Serine + CDP-1,2-dipentadecanoylglycerol -> CMP + phosphatidylserine (dipentadecanoyl, n-C15:0) + H+ in the cytoplasm. Phosphatidylserine syntase (n-C15:0), encoded by SAP1_RS10135.
- H+ + phosphatidylserine (dipentadecanoyl, n-C15:0) -> CO2 + phosphatidylethanolamine (dipentadecanoyl, n-C15:0) in the cytoplasm. Phosphatidylserine decarboxylase (n-C15:0), encoded by SAP1_RS10130.
- 1,2-dipentadecanoyl-sn-glycerol 3-phosphate + H2O -> 1,2-Diacyl-sn-glycerol (dipentadecanoyl, n-C15:0) + Phosphate in the cytoplasm. Phosphatidate phosphatase (n-C15:0), no gene assigned.
- Pentadecanoyl-ACP (n-C15:0ACP) + 1,2-Diacyl-sn-glycerol (dipentadecanoyl, n-C15:0) -> Triacylglycerol (tripentadecanoyl, n-C15:0) + acyl carrier protein in the cytoplasm. Triacylglycerol synthase (n-C15:0), no gene assigned.
- H2O + Pentadecanoyl-phosphate (n-C15:0) -> Pentadecanoate (n-C15:0) + Phosphate + 2 H+ in the cytoplasm. acylphosphatase (C15:0), encoded by SAP1_RS13885.
- Palmitoyl-ACP (n-C16:0ACP) + Phosphate + H+ -> Hexadecanoyl-phosphate (n-C16:0) + acyl carrier protein in the cytoplasm. acyl-(acyl carrier protein):phosphate acyltransferase (C16:0), no gene assigned.
- Glycerol 3-phosphate + Hexadecanoyl-phosphate (n-C16:0) -> Phosphate + H+ + 1-hexadecanoyl-sn-glycerol 3-phosphate in the cytoplasm. acyl-phosphate:glycerol-3-phosphate acyltransferase (C16:0), no gene assigned.
- Palmitoyl-ACP (n-C16:0ACP) + 1-hexadecanoyl-sn-glycerol 3-phosphate -> 1,2-dihexadecanoyl-sn-glycerol 3-phosphate + acyl carrier protein in the cytoplasm. 1-hexadecanoyl-sn-glycerol 3-phosphate O-acyltransferase (n-C16:0) (EC 2.3.1.51), encoded by SAP1_RS37645 or SAP1_RS36620 or SAP1_RS34925 or SAP1_RS31390 or SAP1_RS33630.
- CTP + H+ + 1,2-dihexadecanoyl-sn-glycerol 3-phosphate -> CDP-1,2-dihexadecanoylglycerol + Diphosphate in the cytoplasm. CDP-diacylglycerol synthetase (n-C16:0) (EC 2.7.7.41), encoded by SAP1_RS13700.
- CDP-1,2-dihexadecanoylglycerol + Phosphatidylglycerol (dihexadecanoyl, n-C16:0) -> CMP + H+ + cardiolipin (tetrahexadecanoyl, n-C16:0) in the cytoplasm. cardiolipin synthase II (n-C16:0), encoded by SAP1_RS35940.
- Glycerol 3-phosphate + CDP-1,2-dihexadecanoylglycerol -> Phosphatidylglycerophosphate (dihexadecanoyl, n-C16:0) + CMP + H+ in the cytoplasm. Phosphatidylglycerol synthase (n-C16:0) (EC 2.7.8.5), encoded by SAP1_RS13105.
- CDP-1,2-dihexadecanoylglycerol + myo-Inositol -> H+ + phosphatidylinositol (dihexadecanoyl, n-C16:0) + CMP in the cytoplasm. Phosphatidylinositol synthase (n-C16:0), encoded by SAP1_RS35175.
- L-Serine + CDP-1,2-dihexadecanoylglycerol -> H+ + phosphatidylserine (dihexadecanoyl, n-C16:0) + CMP in the cytoplasm. Phosphatidylserine syntase (n-C16:0) (EC 2.7.8.8), encoded by SAP1_RS10135.
- phosphatidylserine (dihexadecanoyl, n-C16:0) + H+ -> phosphatidylethanolamine (dihexadecanoyl, n-C16:0) + CO2 in the cytoplasm. Phosphatidylserine decarboxylase (n-C16:0) (EC 4.1.1.65), encoded by SAP1_RS10130.
- H2O + 1,2-dihexadecanoyl-sn-glycerol 3-phosphate -> Phosphate + 1,2-Diacyl-sn-glycerol (dihexadecanoyl, n-C16:0) in the cytoplasm. Phosphatidate phosphatase (n-C16:0) (EC 3.1.3.4), no gene assigned.
- Palmitoyl-ACP (n-C16:0ACP) + 1,2-Diacyl-sn-glycerol (dihexadecanoyl, n-C16:0) -> acyl carrier protein + Triacylglycerol (trihexadecanoyl, n-C16:0) in the cytoplasm. Triacylglycerol synthase (n-C16:0), no gene assigned.
- H2O + Hexadecanoyl-phosphate (n-C16:0) -> 2 H+ + Hexadecanoate (n-C16:0) + Phosphate in the cytoplasm. acylphosphatase (C16:0), encoded by SAP1_RS13885.
- H+ + Phosphate + cis-hexadec-9-enoyl-[acyl-carrier protein] (n-C16:1) -> acyl carrier protein + Hexadecanoyl-phosphate (n-C16:1) in the cytoplasm. acyl-(acyl carrier protein):phosphate acyltransferase (C16:1), no gene assigned.
- Glycerol 3-phosphate + Hexadecanoyl-phosphate (n-C16:1) -> H+ + 1-hexadec-9-enoyl-sn-glycerol 3-phosphate + Phosphate in the cytoplasm. acyl-phosphate:glycerol-3-phosphate acyltransferase (C16:1), no gene assigned.
- 1-hexadec-9-enoyl-sn-glycerol 3-phosphate + cis-hexadec-9-enoyl-[acyl-carrier protein] (n-C16:1) -> 1,2-dihexadec-9-enoyl-sn-glycerol 3-phosphate + acyl carrier protein in the cytoplasm. 1-hexadec-7-enoyl-sn-glycerol 3-phosphate O-acyltransferase (n-C16:1) (EC 2.3.1.51), encoded by SAP1_RS37645 or SAP1_RS36620 or SAP1_RS34925 or SAP1_RS31390 or SAP1_RS33630.
- 1,2-dihexadec-9-enoyl-sn-glycerol 3-phosphate + CTP + H+ -> Diphosphate + CDP-1,2-dihexadec-9-enoylglycerol in the cytoplasm. CDP-diacylglycerol synthetase (n-C16:1) (EC 2.7.7.41), encoded by SAP1_RS13700.
- CDP-1,2-dihexadec-9-enoylglycerol + Phosphatidylglycerol (dihexadec-9-enoyl, n-C16:1) -> H+ + CMP + cardiolipin (tetrahexadec-9-enoyl, n-C16:1) in the cytoplasm. cardiolipin synthase II (n-C16:1), encoded by SAP1_RS35940.
- Glycerol 3-phosphate + CDP-1,2-dihexadec-9-enoylglycerol -> CMP + H+ + Phosphatidylglycerophosphate (dihexadec-9-enoyl, n-C16:1) in the cytoplasm. Phosphatidylglycerol synthase (n-C16:1) (EC 2.7.8.5), encoded by SAP1_RS13105.
- myo-Inositol + CDP-1,2-dihexadec-9-enoylglycerol -> CMP + H+ + phosphatidylinositol (dihexadec-9enoyl, n-C16:1) in the cytoplasm. Phosphatidylinositol synthase (n-C16:1), encoded by SAP1_RS35175.
- L-Serine + CDP-1,2-dihexadec-9-enoylglycerol -> phosphatidylserine (dihexadec-9-enoyl, n-C16:1) + CMP + H+ in the cytoplasm. Phosphatidylserine syntase (n-C16:1) (EC 2.7.8.8), encoded by SAP1_RS10135.
- H+ + phosphatidylserine (dihexadec-9-enoyl, n-C16:1) -> phosphatidylethanolamine (dihexadec-9enoyl, n-C16:1) + CO2 in the cytoplasm. Phosphatidylserine decarboxylase (n-C16:1) (EC 4.1.1.65), encoded by SAP1_RS10130.
- H2O + 1,2-dihexadec-9-enoyl-sn-glycerol 3-phosphate -> 1,2-Diacyl-sn-glycerol (dihexadec-9-enoyl, n-C16:1) + Phosphate in the cytoplasm. Phosphatidate phosphatase (n-C16:1), no gene assigned.
- cis-hexadec-9-enoyl-[acyl-carrier protein] (n-C16:1) + 1,2-Diacyl-sn-glycerol (dihexadec-9-enoyl, n-C16:1) -> acyl carrier protein + Triacylglycerol (trihexadec-9-enoyl, n-C16:1) in the cytoplasm. Triacylglycerol synthase (n-C16:1), no gene assigned.
- Hexadecanoyl-phosphate (n-C16:1) + H2O -> Hexadecenoate (n-C16:1) + 2 H+ + Phosphate in the cytoplasm. acylphosphatase (C16:1), encoded by SAP1_RS13885.
- H+ + Ante-isopentadecanoyl-ACP (ante-iso-C15:0ACP) + Phosphate -> Ante-isopentadecanoyl-phosphate (ante-iso-C15:0) + acyl carrier protein in the cytoplasm. acyl-(acyl carrier protein):phosphate acyltransferase (ante-iso-C15:0), no gene assigned.
- Glycerol 3-phosphate + Ante-isopentadecanoyl-phosphate (ante-iso-C15:0) -> Phosphate + 1-ante-isopentadecanoyl-sn-glycerol 3-phosphate + H+ in the cytoplasm. acyl-phosphate:glycerol-3-phosphate acyltransferase (ante-iso-C15:0), no gene assigned.
- 1-ante-isopentadecanoyl-sn-glycerol 3-phosphate + Ante-isopentadecanoyl-ACP (ante-iso-C15:0ACP) -> acyl carrier protein + 1,2-diante-isopentadecanoyl-sn-glycerol 3-phosphate in the cytoplasm. 1-pentadecanoyl-sn-glycerol 3-phosphate O-acyltransferase (ante-iso-C15:0), encoded by SAP1_RS37645 or SAP1_RS36620 or SAP1_RS34925 or SAP1_RS31390 or SAP1_RS33630.
- H+ + 1,2-diante-isopentadecanoyl-sn-glycerol 3-phosphate + CTP -> CDP-1,2-diante-isopentadecanoylglycerol + Diphosphate in the cytoplasm. CDP-diacylglycerol synthetase (ante-iso-C15:0), encoded by SAP1_RS13700.
- CDP-1,2-diante-isopentadecanoylglycerol + Phosphatidylglycerol (diante-isopentadecanoyl, ante-iso-C15:0) -> H+ + CMP + cardiolipin (ante-isotetrapentadecanoyl, ante-iso-C15:0) in the cytoplasm. cardiolipin synthase II (ante-iso-C15:0), encoded by SAP1_RS35940.
- Glycerol 3-phosphate + CDP-1,2-diante-isopentadecanoylglycerol -> CMP + Phosphatidylglycerophosphate (diante-isopentadecanoyl, ante-iso-C15:0) + H+ in the cytoplasm. Phosphatidylglycerol synthase (ante-iso-C15:0), encoded by SAP1_RS13105.
- myo-Inositol + CDP-1,2-diante-isopentadecanoylglycerol -> H+ + CMP + phosphatidylinositol (diante-isopentadecanoyl, ante-iso-C15:0) in the cytoplasm. Phosphatidylinositol synthase (ante-iso-C15:0), encoded by SAP1_RS35175.
- L-Serine + CDP-1,2-diante-isopentadecanoylglycerol -> phosphatidylserine (diante-isopentadecanoyl, ante-iso-C15:0) + CMP + H+ in the cytoplasm. Phosphatidylserine syntase (ante-iso-C15:0), encoded by SAP1_RS10135.
- phosphatidylserine (diante-isopentadecanoyl, ante-iso-C15:0) + H+ -> CO2 + phosphatidylethanolamine (diante-isopentadecanoyl, ante-iso-C15:0) in the cytoplasm. Phosphatidylserine decarboxylase (ante-iso-C15:0), encoded by SAP1_RS10130.
- H2O + 1,2-diante-isopentadecanoyl-sn-glycerol 3-phosphate -> 1,2-Diacyl-sn-glycerol (diante-isopentadecanoyl, ante-iso-C15:0) + Phosphate in the cytoplasm. Phosphatidate phosphatase (ante-iso-C15:0), no gene assigned.
- 1,2-Diacyl-sn-glycerol (diante-isopentadecanoyl, ante-iso-C15:0) + Ante-isopentadecanoyl-ACP (ante-iso-C15:0ACP) -> acyl carrier protein + Triacylglycerol (triante-isopentadecanoyl, ante-iso-C15:0) in the cytoplasm. Triacylglycerol synthase (ante-iso-C15:0), no gene assigned.
- H2O + Ante-isopentadecanoyl-phosphate (ante-iso-C15:0) -> Ante-isopentadecanoate (ante-iso-C15:0) + 2 H+ + Phosphate in the cytoplasm. acylphosphatase (ante-iso-C15:0), encoded by SAP1_RS13885.
- Phosphate + H+ + Ante-isoheptadecanoyl-ACP (ante-iso-C17:0ACP) -> acyl carrier protein + Ante-isoheptadecanoyl-phosphate (ante-iso-C17:0) in the cytoplasm. acyl-(acyl carrier protein):phosphate acyltransferase (ante-iso-C17:0), no gene assigned.
- Glycerol 3-phosphate + Ante-isoheptadecanoyl-phosphate (ante-iso-C17:0) -> Phosphate + 1-ante-isoheptadecanoyl-sn-glycerol 3-phosphate + H+ in the cytoplasm. acyl-phosphate:glycerol-3-phosphate acyltransferase (ante-iso-C17:0), no gene assigned.
- 1-ante-isoheptadecanoyl-sn-glycerol 3-phosphate + Ante-isoheptadecanoyl-ACP (ante-iso-C17:0ACP) -> acyl carrier protein + 1,2-diante-isoheptadecanoyl-sn-glycerol 3-phosphate in the cytoplasm. 1-heptadecanoyl-sn-glycerol 3-phosphate O-acyltransferase (ante-iso-C17:0), encoded by SAP1_RS37645 or SAP1_RS36620 or SAP1_RS34925 or SAP1_RS31390 or SAP1_RS33630.
- H+ + CTP + 1,2-diante-isoheptadecanoyl-sn-glycerol 3-phosphate -> Diphosphate + CDP-1,2-diante-isoheptadecanoylglycerol in the cytoplasm. CDP-diacylglycerol synthetase (ante-iso-C17:0), encoded by SAP1_RS13700.
- Phosphatidylglycerol (diante-isoheptadecanoyl, ante-iso-C17:0) + CDP-1,2-diante-isoheptadecanoylglycerol -> CMP + cardiolipin (ante-isotetraheptadecanoyl, ante-iso-C17:0) + H+ in the cytoplasm. cardiolipin synthase II (ante-iso-C17:0), encoded by SAP1_RS35940.
- Glycerol 3-phosphate + CDP-1,2-diante-isoheptadecanoylglycerol -> H+ + Phosphatidylglycerophosphate (diante-isoheptadecanoyl, ante-iso-C17:0) + CMP in the cytoplasm. Phosphatidylglycerol synthase (ante-iso-C17:0), encoded by SAP1_RS13105.
- myo-Inositol + CDP-1,2-diante-isoheptadecanoylglycerol -> phosphatidylinositol (diante-isoheptadecanoyl, ante-iso-C17:0) + H+ + CMP in the cytoplasm. Phosphatidylinositol synthase (ante-iso-C17:0), encoded by SAP1_RS35175.
- L-Serine + CDP-1,2-diante-isoheptadecanoylglycerol -> CMP + H+ + phosphatidylserine (diante-isoheptadecanoyl, ante-iso-C17:0) in the cytoplasm. Phosphatidylserine syntase (ante-iso-C17:0), encoded by SAP1_RS10135.
- H+ + phosphatidylserine (diante-isoheptadecanoyl, ante-iso-C17:0) -> CO2 + phosphatidylethanolamine (diante-isoheptadecanoyl, ante-iso-C17:0) in the cytoplasm. Phosphatidylserine decarboxylase (ante-iso-C17:0), encoded by SAP1_RS10130.
- H2O + 1,2-diante-isoheptadecanoyl-sn-glycerol 3-phosphate -> Phosphate + 1,2-Diacyl-sn-glycerol (diante-isoheptadecanoyl, ante-iso-C17:0) in the cytoplasm. Phosphatidate phosphatase (ante-iso-C17:0), no gene assigned.
- 1,2-Diacyl-sn-glycerol (diante-isoheptadecanoyl, ante-iso-C17:0) + Ante-isoheptadecanoyl-ACP (ante-iso-C17:0ACP) -> Triacylglycerol (triante-isoheptadecanoyl, ante-iso-C17:0) + acyl carrier protein in the cytoplasm. Triacylglycerol synthase (ante-iso-C17:0), no gene assigned.
- H2O + Ante-isoheptadecanoyl-phosphate (ante-iso-C17:0) -> Phosphate + 2 H+ + Ante-isoheptadecanoate (ante-iso-C17:0) in the cytoplasm. acylphosphatase (ante-iso-C17:0), encoded by SAP1_RS13885.
- H+ + Isomyristoyl-ACP (iso-C14:0ACP) + Phosphate -> Isotetradecanoyl-phosphate (iso-C14:0) + acyl carrier protein in the cytoplasm. acyl-(acyl carrier protein):phosphate acyltransferase (iso-C14:0), no gene assigned.
- Glycerol 3-phosphate + Isotetradecanoyl-phosphate (iso-C14:0) -> Phosphate + H+ + 1-isotetradecanoyl-sn-glycerol 3-phosphate in the cytoplasm. acyl-phosphate:glycerol-3-phosphate acyltransferase (iso-C14:0), no gene assigned.
- Isomyristoyl-ACP (iso-C14:0ACP) + 1-isotetradecanoyl-sn-glycerol 3-phosphate -> acyl carrier protein + 1,2-diisotetradecanoyl-sn-glycerol 3-phosphate in the cytoplasm. 1-tetradecanoyl-sn-glycerol 3-phosphate O-acyltransferase (iso-C14:0), encoded by SAP1_RS37645 or SAP1_RS36620 or SAP1_RS34925 or SAP1_RS31390 or SAP1_RS33630.
- CTP + 1,2-diisotetradecanoyl-sn-glycerol 3-phosphate + H+ -> CDP-1,2-diisotetradecanoylglycerol + Diphosphate in the cytoplasm. CDP-diacylglycerol synthetase (iso-C14:0), encoded by SAP1_RS13700.
- Phosphatidylglycerol (diisotetradecanoyl, iso-C14:0) + CDP-1,2-diisotetradecanoylglycerol -> H+ + cardiolipin (isotetratetradecanoyl, iso-C14:0) + CMP in the cytoplasm. cardiolipin synthase II (iso-C14:0), encoded by SAP1_RS35940.
- Glycerol 3-phosphate + CDP-1,2-diisotetradecanoylglycerol -> CMP + H+ + Phosphatidylglycerophosphate (diisotetradecanoyl, iso-C14:0) in the cytoplasm. Phosphatidylglycerol synthase (iso-C14:0), encoded by SAP1_RS13105.
- myo-Inositol + CDP-1,2-diisotetradecanoylglycerol -> H+ + phosphatidylinositol (diisotetradecanoyl, iso-C14:0) + CMP in the cytoplasm. Phosphatidylinositol synthase (iso-C14:0), encoded by SAP1_RS35175.
- L-Serine + CDP-1,2-diisotetradecanoylglycerol -> phosphatidylserine (diisotetradecanoyl, iso-C14:0) + CMP + H+ in the cytoplasm. Phosphatidylserine syntase (iso-C14:0), encoded by SAP1_RS10135.
- H+ + phosphatidylserine (diisotetradecanoyl, iso-C14:0) -> CO2 + phosphatidylethanolamine (diisotetradecanoyl, iso-C14:0) in the cytoplasm. Phosphatidylserine decarboxylase (iso-C14:0), encoded by SAP1_RS10130.

Subsystem: Glycerophospholipid Metabolism